Alanine, aspartate and glutamate metabolism in Chlamydia trachomatis A/363
Subsystem of Path2Models BMID000000142712, a genome-scale metabolic model of Chlamydia trachomatis A/363. It holds 4 reactions and 3 genes.
The model assigns no subsystems; reactions are grouped by the KEGG pathway of their KEGG reaction, so a group may be only a fragment of its pathway. Arrows are two-way because the pipeline did not curate directions.

- L-glutamine zwitterion + beta-D-fructofuranose 6-phosphate(2-) <=> 2-ammonio-2-deoxy-D-glucopyranose 6-phosphate(1-) + L-glutamate in the intracellular. L-glutamine:D-fructose-6-phosphate isomerase (deaminating) (EC 2.6.1.16), encoded by A363_00880 or MetaCyc_GJU4_869_MONOMER.
- oxaloacetate + L-glutamate <=> 2-oxoglutarate + L-aspartate(1-) in the intracellular. L-Aspartate:2-oxoglutarate aminotransferase (EC 2.6.1.1), encoded by MetaCyc_GJU4_672_MONOMER.
- H(+) + IMP(2-) + L-aspartate(1-) + GTP <=> 2 H(+) + GDP(2-) + N(6)-(1,2-dicarboxylatoethyl)-AMP(4-) + phosphate in the intracellular. IMP:L-aspartate ligase (GDP-forming) (EC 6.3.4.4), no gene assigned.
- AMP + fumarate(2-) <=> N(6)-(1,2-dicarboxylatoethyl)-AMP(4-) in the intracellular. N6-(1,2-dicarboxyethyl)AMP AMP-lyase (fumarate-forming) (EC 4.3.2.2), no gene assigned.